Other types of O-glycan biosynthesis in Kluyveromyces marxianus
Subsystem of The Consensus Genome-Scale Metabolic Model of Kluyveromyces marxianus (LabFisUFV/KmarxianusEthanol), a genome-scale metabolic model of Kluyveromyces marxianus. It holds 46 reactions and 11 genes.

reaction | equation | compartment | EC | gene rule | PMID
r_0900_EXP_1: G10614[c]+G10842[c]<=>G10620[c]+G10843[c] | G10614 + G10842 + 10.1131 prot_W0TJQ5 → G10620 + G10843 | cytoplasm | 2.4.1.- | MNN1 [KLMA_80063] | -
r_0900_REV_EXP_1: G10614[c]+G10842[c]<=>G10620[c]+G10843[c] (reversible) | G10620 + G10843 + 9.11626 prot_W0TJQ5 → G10614 + G10842 | cytoplasm | 2.4.1.- | MNN1 [KLMA_80063] | -
r_0900_EXP_2: G10614[c]+G10842[c]<=>G10620[c]+G10843[c] | G10614 + G10842 + 3.36915 prot_W0TG98 → G10620 + G10843 | cytoplasm | 2.4.1.- | MNN1 [KLMA_80064] | -
r_0900_REV_EXP_2: G10614[c]+G10842[c]<=>G10620[c]+G10843[c] (reversible) | G10620 + G10843 + 1.5022 prot_W0TG98 → G10614 + G10842 | cytoplasm | 2.4.1.- | MNN1 [KLMA_80064] | -
r_0900_EXP_3: G10614[c]+G10842[c]<=>G10620[c]+G10843[c] | G10614 + G10842 + 37.9119 prot_W0TBK5 → G10620 + G10843 | cytoplasm | 2.4.1.- | PAN1 [KLMA_50368] | -
r_0900_REV_EXP_3: G10614[c]+G10842[c]<=>G10620[c]+G10843[c] (reversible) | G10620 + G10843 + 24.5938 prot_W0TBK5 → G10614 + G10842 | cytoplasm | 2.4.1.- | PAN1 [KLMA_50368] | -
r_0901_EXP_1: G10614[c]+G10843[c]<=>G10620[c]+G11055[c] | G10614 + G10843 + 9.11626 prot_W0TJQ5 → G10620 + G11055 | cytoplasm | 2.4.1.- | MNN1 [KLMA_80063] | -
r_0901_REV_EXP_1: G10614[c]+G10843[c]<=>G10620[c]+G11055[c] (reversible) | G10620 + G11055 + 10.5498 prot_W0TJQ5 → G10614 + G10843 | cytoplasm | 2.4.1.- | MNN1 [KLMA_80063] | -
r_0901_EXP_2: G10614[c]+G10843[c]<=>G10620[c]+G11055[c] | G10614 + G10843 + 1.5022 prot_W0TG98 → G10620 + G11055 | cytoplasm | 2.4.1.- | MNN1 [KLMA_80064] | -
r_0901_REV_EXP_2: G10614[c]+G10843[c]<=>G10620[c]+G11055[c] (reversible) | G10620 + G11055 + 4.34443 prot_W0TG98 → G10614 + G10843 | cytoplasm | 2.4.1.- | MNN1 [KLMA_80064] | -
r_0901_EXP_3: G10614[c]+G10843[c]<=>G10620[c]+G11055[c] | G10614 + G10843 + 24.5938 prot_W0TBK5 → G10620 + G11055 | cytoplasm | 2.4.1.- | PAN1 [KLMA_50368] | -
r_0901_REV_EXP_3: G10614[c]+G10843[c]<=>G10620[c]+G11055[c] (reversible) | G10620 + G11055 + 29.2744 prot_W0TBK5 → G10614 + G10843 | cytoplasm | 2.4.1.- | PAN1 [KLMA_50368] | -
r_0902_EXP_1: G10614[c]+mannan[c]<=>G10620[c]+G10737[c] | mannan + G10614 + 0.293871 prot_W0TFY5 → G10620 + G10737 | cytoplasm | 2.4.1.- | KTR1 [KLMA_70427] | -
r_0902_REV_EXP_1: G10614[c]+mannan[c]<=>G10620[c]+G10737[c] (reversible) | G10620 + G10737 + 9.79432 prot_W0TFY5 → mannan + G10614 | cytoplasm | 2.4.1.- | KTR1 [KLMA_70427] | -
r_0902_EXP_2: G10614[c]+mannan[c]<=>G10620[c]+G10737[c] | mannan + G10614 + 8.91495 prot_W0TI79 → G10620 + G10737 | cytoplasm | 2.4.1.- | KTR1 [KLMA_80225] | -
r_0902_REV_EXP_2: G10614[c]+mannan[c]<=>G10620[c]+G10737[c] (reversible) | G10620 + G10737 + 8.91495 prot_W0TI79 → mannan + G10614 | cytoplasm | 2.4.1.- | KTR1 [KLMA_80225] | -
r_0902_EXP_3: G10614[c]+mannan[c]<=>G10620[c]+G10737[c] | mannan + G10614 + 1.76242 prot_W0TC05 → G10620 + G10737 | cytoplasm | 2.4.1.- | MNT2 [KLMA_30349] | -
r_0902_REV_EXP_3: G10614[c]+mannan[c]<=>G10620[c]+G10737[c] (reversible) | G10620 + G10737 + 11.6506 prot_W0TC05 → mannan + G10614 | cytoplasm | 2.4.1.- | MNT2 [KLMA_30349] | -
r_0908_REV_EXP_1: dolichyl D-mannosyl phosphate[c]<=>dolichyl phosphate[c]+mannan[c] (reversible) | dolichyl phosphate + H+ + mannan + 2.61684 prot_W0T6R7 → dolichyl D-mannosyl phosphate | cytoplasm | 2.4.1.109 | PMT1 [KLMA_20657] | -
r_0908_EXP_1: dolichyl D-mannosyl phosphate[c]<=>dolichyl phosphate[c]+mannan[c] | dolichyl D-mannosyl phosphate + 6.63678 prot_W0T6R7 → dolichyl phosphate + H+ + mannan | cytoplasm | 2.4.1.109 | PMT1 [KLMA_20657] | -
r_0908_REV_EXP_2: dolichyl D-mannosyl phosphate[c]<=>dolichyl phosphate[c]+mannan[c] (reversible) | dolichyl phosphate + H+ + mannan + 1.44545 prot_W0T8Z8 → dolichyl D-mannosyl phosphate | cytoplasm | 2.4.1.109 | PMT2 [KLMA_30233] | -
r_0908_EXP_2: dolichyl D-mannosyl phosphate[c]<=>dolichyl phosphate[c]+mannan[c] | dolichyl D-mannosyl phosphate + 3.02462 prot_W0T8Z8 → dolichyl phosphate + H+ + mannan | cytoplasm | 2.4.1.109 | PMT2 [KLMA_30233] | -
r_0908_REV_EXP_3: dolichyl D-mannosyl phosphate[c]<=>dolichyl phosphate[c]+mannan[c] (reversible) | dolichyl phosphate + H+ + mannan + 1.02105 prot_W0TAS3 → dolichyl D-mannosyl phosphate | cytoplasm | 2.4.1.109 | PMT4 [KLMA_40486] | -
r_0908_EXP_3: dolichyl D-mannosyl phosphate[c]<=>dolichyl phosphate[c]+mannan[c] | dolichyl D-mannosyl phosphate + 1.45167 prot_W0TAS3 → dolichyl phosphate + H+ + mannan | cytoplasm | 2.4.1.109 | PMT4 [KLMA_40486] | -
r_0908_REV_EXP_4: dolichyl D-mannosyl phosphate[c]<=>dolichyl phosphate[c]+mannan[c] (reversible) | dolichyl phosphate + H+ + mannan + 2.71133 prot_W0TBT3 → dolichyl D-mannosyl phosphate | cytoplasm | 2.4.1.109 | PMT6 [KLMA_40257] | -
r_0908_EXP_4: dolichyl D-mannosyl phosphate[c]<=>dolichyl phosphate[c]+mannan[c] | dolichyl D-mannosyl phosphate + 4.69669 prot_W0TBT3 → dolichyl phosphate + H+ + mannan | cytoplasm | 2.4.1.109 | PMT6 [KLMA_40257] | -
r_0908_REV_EXP_5: dolichyl D-mannosyl phosphate[c]<=>dolichyl phosphate[c]+mannan[c] (reversible) | dolichyl phosphate + H+ + mannan + 9.32655 prot_W0TCL9 → dolichyl D-mannosyl phosphate | cytoplasm | 2.4.1.109 | PMT7 [KLMA_30539] | -
r_0908_EXP_5: dolichyl D-mannosyl phosphate[c]<=>dolichyl phosphate[c]+mannan[c] | dolichyl D-mannosyl phosphate + 18.7178 prot_W0TCL9 → dolichyl phosphate + H+ + mannan | cytoplasm | 2.4.1.109 | PMT7 [KLMA_30539] | -
r_0903_EXP_1: G10614[c]+G10737[c]<=>G10620[c]+G10842[c] | G10614 + G10737 + 1.54156 prot_W0TFY5 → G10620 + G10842 | cytoplasm | 2.4.1.- | KTR1 [KLMA_70427] | -
r_0903_REV_EXP_1: G10614[c]+G10737[c]<=>G10620[c]+G10842[c] (reversible) | G10620 + G10842 + 1.4376 prot_W0TFY5 → G10614 + G10737 | cytoplasm | 2.4.1.- | KTR1 [KLMA_70427] | -
r_0903_EXP_2: G10614[c]+G10737[c]<=>G10620[c]+G10842[c] | G10614 + G10737 + 8.91495 prot_W0TI79 → G10620 + G10842 | cytoplasm | 2.4.1.- | KTR1 [KLMA_80225] | -
r_0903_REV_EXP_2: G10614[c]+G10737[c]<=>G10620[c]+G10842[c] (reversible) | G10620 + G10842 + 8.91495 prot_W0TI79 → G10614 + G10737 | cytoplasm | 2.4.1.- | KTR1 [KLMA_80225] | -
r_0903_EXP_3: G10614[c]+G10737[c]<=>G10620[c]+G10842[c] | G10614 + G10737 + 5.85363 prot_W0TC05 → G10620 + G10842 | cytoplasm | 2.4.1.- | MNT2 [KLMA_30349] | -
r_0903_REV_EXP_3: G10614[c]+G10737[c]<=>G10620[c]+G10842[c] (reversible) | G10620 + G10842 + 11.3354 prot_W0TC05 → G10614 + G10737 | cytoplasm | 2.4.1.- | MNT2 [KLMA_30349] | -
r_0904: G10614[m]+G10842[m]<=>G10620[m]+G10843[m] | G10614 [mitochondrion] + G10842 [mitochondrion] + 1.92686 prot_W0TH42 [cytoplasm] → G10620 [mitochondrion] + G10843 [mitochondrion] | several | 2.4.1.- | MNN1 [KLMA_80062] | -
r_0904_REV: G10614[m]+G10842[m]<=>G10620[m]+G10843[m] (reversible) | G10620 [mitochondrion] + G10843 [mitochondrion] + 0.661258 prot_W0TH42 [cytoplasm] → G10614 [mitochondrion] + G10842 [mitochondrion] | several | 2.4.1.- | MNN1 [KLMA_80062] | -
r_0905: G10614[m]+G10843[m]<=>G10620[m]+G11055[m] | G10614 [mitochondrion] + G10843 [mitochondrion] + 0.661258 prot_W0TH42 [cytoplasm] → G10620 [mitochondrion] + G11055 [mitochondrion] | several | 2.4.1.- | MNN1 [KLMA_80062] | -
r_0905_REV: G10614[m]+G10843[m]<=>G10620[m]+G11055[m] (reversible) | G10620 [mitochondrion] + G11055 [mitochondrion] + 2.90635 prot_W0TH42 [cytoplasm] → G10614 [mitochondrion] + G10843 [mitochondrion] | several | 2.4.1.- | MNN1 [KLMA_80062] | -
r_0906_EXP_1: G10614[r]+mannan[r]<=>G10620[r]+G10737[r] | mannan [endoplasmic Reticulum] + G10614 [endoplasmic Reticulum] + 0.505564 prot_W0T6F3 [cytoplasm] → G10620 [endoplasmic Reticulum] + G10737 [endoplasmic Reticulum] | several | 2.4.1.- | KTR3 [KLMA_10739] | -
r_0906_REV_EXP_1: G10614[r]+mannan[r]<=>G10620[r]+G10737[r] (reversible) | G10620 [endoplasmic Reticulum] + G10737 [endoplasmic Reticulum] + 7.15108 prot_W0T6F3 [cytoplasm] → mannan [endoplasmic Reticulum] + G10614 [endoplasmic Reticulum] | several | 2.4.1.- | KTR3 [KLMA_10739] | -
r_0906_EXP_2: G10614[r]+mannan[r]<=>G10620[r]+G10737[r] | mannan [endoplasmic Reticulum] + G10614 [endoplasmic Reticulum] + 3.87891 prot_W0T310 [cytoplasm] → G10620 [endoplasmic Reticulum] + G10737 [endoplasmic Reticulum] | several | 2.4.1.- | YUR1 [KLMA_10350] | -
r_0906_REV_EXP_2: G10614[r]+mannan[r]<=>G10620[r]+G10737[r] (reversible) | G10620 [endoplasmic Reticulum] + G10737 [endoplasmic Reticulum] + 20.0753 prot_W0T310 [cytoplasm] → mannan [endoplasmic Reticulum] + G10614 [endoplasmic Reticulum] | several | 2.4.1.- | YUR1 [KLMA_10350] | -
r_0907_EXP_1: G10614[r]+G10737[r]<=>G10620[r]+G10842[r] | G10614 [endoplasmic Reticulum] + G10737 [endoplasmic Reticulum] + 2.91913 prot_W0T6F3 [cytoplasm] → G10620 [endoplasmic Reticulum] + G10842 [endoplasmic Reticulum] | several | 2.4.1.- | KTR3 [KLMA_10739] | -
r_0907_REV_EXP_1: G10614[r]+G10737[r]<=>G10620[r]+G10842[r] (reversible) | G10620 [endoplasmic Reticulum] + G10842 [endoplasmic Reticulum] + 2.56884 prot_W0T6F3 [cytoplasm] → G10614 [endoplasmic Reticulum] + G10737 [endoplasmic Reticulum] | several | 2.4.1.- | KTR3 [KLMA_10739] | -
r_0907_EXP_2: G10614[r]+G10737[r]<=>G10620[r]+G10842[r] | G10614 [endoplasmic Reticulum] + G10737 [endoplasmic Reticulum] + 17.0403 prot_W0T310 [cytoplasm] → G10620 [endoplasmic Reticulum] + G10842 [endoplasmic Reticulum] | several | 2.4.1.- | YUR1 [KLMA_10350] | -
r_0907_REV_EXP_2: G10614[r]+G10737[r]<=>G10620[r]+G10842[r] (reversible) | G10620 [endoplasmic Reticulum] + G10842 [endoplasmic Reticulum] + 41.1318 prot_W0T310 [cytoplasm] → G10614 [endoplasmic Reticulum] + G10737 [endoplasmic Reticulum] | several | 2.4.1.- | YUR1 [KLMA_10350] | -

Genes: MNN1, PAN1, KTR1, MNT2, KTR3, YUR1, PMT1, PMT2, PMT4, PMT6, PMT7